KBase model GCF_000014225.1: Synthesis and degradation of ketone bodies
Organism: Paraglaciecola sp. T6c
3 reactions and 6 genes.
The model file names no subsystems; reactions are grouped by the subsystem or pathway that their identifiers have in BiGG, VMH, KEGG or MetaCyc, so a group may be only a fragment of its pathway.

1. (R)-3-Hydroxybutanoate:NAD+ oxidoreductase (rxn00992_c0), EC 1.1.1.30
   NAD + (R)-3-Hydroxybutanoate ⇌ NADH + H+ + Acetoacetate  (cytosol)
   Genes: PATL_RS10075

2. succinyl-CoA:acetoacetate CoA-transferase (rxn00290_c0), EC 2.8.3.5
   Succinyl-CoA + Acetoacetate ⇌ Succinate + Acetoacetyl-CoA  (cytosol)
   Genes: PATL_RS08280 or PATL_RS08285

3. (S)-3-hydroxy-3-methylglutaryl-CoA acetoacetate-lyase (acetyl-CoA-forming) (rxn00991_c0), EC 4.1.3.4
   HMG-CoA ⇌ Acetyl-CoA + Acetoacetate  (cytosol)
   Genes: PATL_RS13910 and PATL_RS14125 and PATL_RS15000